One subsystem of AGORA2 Eubacterium rectale ERR1022318, a genome-scale metabolic model of Eubacterium rectale ERR1022318, version 2.01: 9 reactions and 8 genes.

- D-ribulose 5-phosphate(2-) => 3,4-dihydroxy-2-butanone 4-phosphate + Formate + H+ in the cytosol. 3,4-Dihydroxy-2-butanone-4-phosphate synthase (EC 4.1.99.12), encoded by ERR1022318.contigs.RAST.CDS.513 and ERR1022318.contigs.RAST.CDS.513.
- 4-(1-D-Ribitylamino)-5-aminouracil + 3,4-dihydroxy-2-butanone 4-phosphate => 6,7-Dimethyl-8-(1-D-ribityl)lumazine + 2 H2O + phosphate in the cytosol. riboflavin synthase (EC 2.5.1.9), encoded by ERR1022318.contigs.RAST.CDS.514.
- 2 6,7-Dimethyl-8-(1-D-ribityl)lumazine => 4-(1-D-Ribitylamino)-5-aminouracil + Riboflavin in the cytosol. riboflavin synthase (EC 2.5.1.9), encoded by ERR1022318.contigs.RAST.CDS.512.
- ATP + Riboflavin => ADP + FMN + H+ in the cytosol. Riboflavin Kinase (EC 2.7.1.26), encoded by ERR1022318.contigs.RAST.CDS.2976 and ERR1022318.contigs.RAST.CDS.2976.
- ATP + FMN + H+ => FAD + Diphosphate in the cytosol. FMN Adenylyltransferase (EC 2.7.7.2), encoded by ERR1022318.contigs.RAST.CDS.2976 and ERR1022318.contigs.RAST.CDS.2976.
- GTP + 3 H2O => 2,5-Diamino-6-hydroxy-4-(5-phosphoribosylamino)-pyrimidine + Formate + 2 H+ + Diphosphate in the cytosol. GTP cyclohydrolase II (EC 3.5.4.25), encoded by ERR1022318.contigs.RAST.CDS.513.
- 2,5-Diamino-6-hydroxy-4-(5-phosphoribosylamino)-pyrimidine + H2O + H+ => 5-Amino-6-(5-phosphoribosylamino)uracil + Ammonium in the cytosol. diaminohydroxyphosphoribosylaminopyrimidine deaminase (EC 3.5.4.26), encoded by ERR1022318.contigs.RAST.CDS.511 and ERR1022318.contigs.RAST.CDS.511.
- 5-Amino-6-(5-phosphoribosylamino)uracil + H+ + NADPH => 5-Amino-6-(5-phosphoribitylamino)uracil + NADP+ in the cytosol. 5-amino-6-(5-phosphoribosylamino)uracil reductase (EC 1.1.1.193), encoded by ERR1022318.contigs.RAST.CDS.511.
- ATP + GTP => AMP + Guanosine 3-diphosphate 5-triphosphate + H+ in the cytosol. GTP diphosphokinase (EC 2.7.6.5), encoded by ERR1022318.contigs.RAST.CDS.1501 or (ERR1022318.contigs.RAST.CDS.2705 or ERR1022318.contigs.RAST.CDS.1889).

Genes: ERR1022318.contigs.RAST.CDS.511, ERR1022318.contigs.RAST.CDS.513, ERR1022318.contigs.RAST.CDS.2976, ERR1022318.contigs.RAST.CDS.1501, ERR1022318.contigs.RAST.CDS.2705, ERR1022318.contigs.RAST.CDS.1889, ERR1022318.contigs.RAST.CDS.514, ERR1022318.contigs.RAST.CDS.512

Subsystem: Vitamin B2 metabolism